One subsystem of AGORA2 Escherichia coli PA40, a genome-scale metabolic model of Escherichia coli PA40, version 2.01: 14 reactions and 13 genes.

- D-ribulose 5-phosphate(2-) -> 3,4-dihydroxy-2-butanone 4-phosphate + Formate + H+ in the cytosol. 3,4-Dihydroxy-2-butanone-4-phosphate synthase (EC 4.1.99.12), encoded by 1005508.3.4270_6.peg. MetaNetX MNXR26412.
- 4-(1-D-Ribitylamino)-5-aminouracil + 3,4-dihydroxy-2-butanone 4-phosphate -> 6,7-Dimethyl-8-(1-D-ribityl)lumazine + 2 H2O + phosphate in the cytosol. riboflavin synthase (EC 2.5.1.9), encoded by 1005508.3.701_8.peg. MetaNetX MNXR82301.
- 2 6,7-Dimethyl-8-(1-D-ribityl)lumazine -> 4-(1-D-Ribitylamino)-5-aminouracil + Riboflavin in the cytosol. riboflavin synthase (EC 2.5.1.9), encoded by 1005508.3.2599_10.peg. MetaNetX MNXR84099.
- ATP + Riboflavin -> ADP + FMN + H+ in the cytosol. Riboflavin Kinase (EC 2.7.1.26), encoded by 1005508.3.223_19_17.peg. KEGG R00549; MetaNetX MNXR103429.
- ATP + FMN + H+ -> FAD + Diphosphate in the cytosol. FMN Adenylyltransferase (EC 2.7.7.2), encoded by 1005508.3.223_19_17.peg. Rhea 17240; KEGG R00161; MetaNetX MNXR95501.
- FMN + H+ + NADH -> Reduced FMN + NAD+ in the cytosol. FMN reductase (EC 1.5.1.29), encoded by BE99_RS19365. MetaNetX MNXR69003.
- 2,5-Diamino-6-(ribosylamino)-4-(3H)-pyrimidinone 5-phosphate + H2O + H+ -> 5-Amino-6-(5-phosphoribosylamino)uracil + Ammonium in the cytosol. diaminohydroxyphosphoribosylaminopryrimidine deaminase (25drapp) (EC 3.5.4.26), encoded by 1005508.3.700_2_5.peg.
- 5-Amino-6-(5-phosphoribosylamino)uracil + H+ + NADPH -> 5-Amino-6-(5-phosphoribitylamino)uracil + NADP+ in the cytosol. 5-amino-6-(5-phosphoribosylamino)uracil reductase (EC 1.1.1.193), encoded by 1005508.3.700_2_5.peg. MetaNetX MNXR745.
- 5-Amino-6-(5-phosphoribitylamino)uracil + H2O -> 4-(1-D-Ribitylamino)-5-aminouracil + phosphate in the cytosol. pyrimidine phosphatase (EC 3.1.3.-), no gene assigned. MetaNetX MNXR4352.
- 4 Fe2+ + 4 H+ + O2 -> 4 Fe3+ + 2 H2O in the cytosol. Ferroxidase (EC 1.16.3.1), encoded by BE99_RS20035. MetaNetX MNXR2250.
- GTP + 3 H2O -> 2,5-Diamino-6-hydroxy-4-(5-phosphoribosylamino)-pyrimidine + Formate + 2 H+ + Diphosphate in the cytosol. GTP cyclohydrolase II (EC 3.5.4.25), encoded by 1005508.3.2137.peg. MetaNetX MNXR2835.
- 2,5-Diamino-6-hydroxy-4-(5-phosphoribosylamino)-pyrimidine + H2O + H+ -> 5-Amino-6-(5-phosphoribosylamino)uracil + Ammonium in the cytosol. diaminohydroxyphosphoribosylaminopyrimidine deaminase (EC 3.5.4.26), encoded by BE99_RS21955 and BE99_RS21955. MetaNetX MNXR82287.
- ATP + GTP -> AMP + Guanosine 3-diphosphate 5-triphosphate + H+ in the cytosol. GTP diphosphokinase (EC 2.7.6.5), encoded by BE99_RS07650 or BE99_RS03390. MetaNetX MNXR69192.
- H2O + NMN -> phosphate + N-Ribosylnicotinamide in the cytosol. 5-Nucleotidase (dTMP) (EC 3.1.3.35, 3.1.3.5, 3.1.3.89), encoded by BE99_RS21625 or BE99_RS01070. MetaNetX MNXR15016.

Genes: 1005508.3.700_2_5.peg, 1005508.3.4270_6.peg, BE99_RS21955, BE99_RS20035, 1005508.3.223_19_17.peg, BE99_RS19365, 1005508.3.2137.peg, BE99_RS07650, BE99_RS03390, BE99_RS21625, BE99_RS01070, 1005508.3.701_8.peg, 1005508.3.2599_10.peg

Subsystem: Vitamin B2 metabolism